Transport, extracellular in an organism or community that the file does not name
Subsystem of SRR9275443.asm1 (Gibbons-Lab/2021_microbiome_course_data), a genome-scale metabolic model of an organism or community that the file does not name. It holds 46 reactions and 30 genes.
The model file names no subsystems; reactions are grouped by the subsystem or pathway that their identifiers have in BiGG, VMH, KEGG or MetaCyc, so a group may be only a fragment of its pathway.

1. L arabinitol transport via passive diffusion
   L Arabinitol [extracellular space] ⇌ L Arabinitol [cytosol]

2. 4 aminobutyrate reversible transport in via proton symport
   4-Aminobutanoate [extracellular space] + H+ [extracellular space] → 4-Aminobutanoate [cytosol] + H+ [cytosol]
   Genes: k141_31_24

3. Acetaldehyde reversible transport
   Acetaldehyde [extracellular space] ⇌ Acetaldehyde [cytosol]
   Genes: none (spontaneous)

4. N-acetyl-D-mannosamine transport via PTS
   N-Acetyl-D-mannosamine [extracellular space] + Phosphoenolpyruvate [cytosol] → N-Acetyl-D-mannosamine 6-phosphate [cytosol] + Pyruvate [cytosol]
   Genes: k141_27_70

5. N-acetylneuraminate proton symport
   N-Acetylneuraminate [extracellular space] + H+ [extracellular space] → N-Acetylneuraminate [cytosol] + H+ [cytosol]
   Genes: k141_39_31

6. 2 oxoglutarate reversible transport via symport
   2-Oxoglutarate [extracellular space] + H+ [extracellular space] → 2-Oxoglutarate [cytosol] + H+ [cytosol]
   Genes: k141_33_44 or k141_56_159

7. L alanine reversible transport via proton symport
   L-Alanine [extracellular space] + H+ [extracellular space] → L-Alanine [cytosol] + H+ [cytosol]
   Genes: k141_39_61

8. Alanine-Sodium symporter
   L-Alanine [extracellular space] + Sodium [extracellular space] → L-Alanine [cytosol] + Sodium [cytosol]
   Genes: k141_39_61 or k141_56_175 or k141_62_66

9. L arganine reversible transport via proton symport
   L-Arginine [extracellular space] + H+ [extracellular space] → L-Arginine [cytosol] + H+ [cytosol]
   Genes: k141_31_24 or k141_62_66

10. ARGtiDF
   L-Arginine [extracellular space] ⇌ L-Arginine [cytosol]
   Genes: k141_56_175 or k141_62_66

11. Benzoate transport (diffusion)
   Benzoate [extracellular space] ⇌ Benzoate [cytosol]
   Genes: none (spontaneous)

12. CAATPS
   ATP [cytosol] + 2 Calcium [cytosol] + H2O [cytosol] → ADP [cytosol] + 2 Calcium [extracellular space] + H+ [extracellular space] + Phosphate [cytosol]
   Genes: k141_19_77

13. CO2 transporter via diffusion
   CO2 [extracellular space] ⇌ CO2 [cytosol]
   Genes: none (spontaneous)

14. Deoxyribose transport via ABC system
   ATP [cytosol] + Deoxyribose [extracellular space] + H2O [cytosol] → ADP [cytosol] + Deoxyribose [cytosol] + H+ [cytosol] + Phosphate [cytosol]
   Genes: k141_33_63 and k141_33_66 and k141_56_42

15. Ethanolamine transport via diffusion  extracellular
   Ethanolamine [extracellular space] ⇌ Ethanolamine [cytosol]

16. Iron  II  transport
   Fe2+ [extracellular space] → Fe2+ [cytosol]
   Genes: k141_43_41 or k141_44_33

17. Transport of N-Formimidoyl-L-Glutamate
   N-Formimidoyl-L-glutamate [cytosol] ⇌ N-Formimidoyl-L-glutamate [extracellular space]

18. Glycoaldehydye reversible transport
   Glycolaldehyde [extracellular space] ⇌ Glycolaldehyde [cytosol]

19. D-glucose transport in via proton symport
   D-Glucose [extracellular space] + H+ [extracellular space] → D-Glucose [cytosol] + H+ [cytosol]
   Genes: k141_28_39

20. Glyceraldehyde facilitated diffusion
   D-Glyceraldehyde [extracellular space] ⇌ D-Glyceraldehyde [cytosol]
   Genes: k141_27_69

21. Glycolate transport via diffusion
   Glycolate [extracellular space] ⇌ Glycolate [cytosol]

22. Glycerol transport via channel
   Glycerol [cytosol] ⇌ Glycerol [extracellular space]
   Genes: k141_27_69

23. Glycine reversible transport via proton symport
   Glycine [extracellular space] + H+ [extracellular space] → Glycine [cytosol] + H+ [cytosol]
   Genes: k141_39_61

24. Guanine reversible transport via proton symport
   Guanine [extracellular space] + H+ [extracellular space] → Guanine [cytosol] + H+ [cytosol]
   Genes: k141_56_191

25. H2O transport via diffusion
   H2O [extracellular space] ⇌ H2O [cytosol]
   Genes: k141_24_31 or k141_27_69 (can also be spontaneous)

26. Hypoxanthine reversible transport via proton symport
   H+ [extracellular space] + Hypoxanthine [extracellular space] → H+ [cytosol] + Hypoxanthine [cytosol]
   Genes: k141_56_191

27. Potassium reversible transport  via proton symport
   H+ [extracellular space] + Potassium [extracellular space] → H+ [cytosol] + Potassium [cytosol]
   Genes: k141_19_85 or k141_19_86 or (k141_19_85 and k141_19_86)

28. L lysine reversible transport via proton symport
   H+ [extracellular space] + L-Lysine [extracellular space] → H+ [cytosol] + L-Lysine [cytosol]
   Genes: k141_31_24

29. LYStiDF
   L-Lysine [extracellular space] ⇌ L-Lysine [cytosol]
   Genes: k141_31_24 or k141_40_18 or k141_56_175 or k141_62_66

30. Maltotetraose transport via ABC system, EC 3.6.3
   ATP [cytosol] + H2O [cytosol] + Maltotetraose [extracellular space] → ADP [cytosol] + H+ [cytosol] + Maltotetraose [cytosol] + Phosphate [cytosol]
   Genes: k141_56_96

31. Maltose transport in via proton symport
   H+ [extracellular space] + Maltose [extracellular space] → H+ [cytosol] + Maltose [cytosol]
   Genes: k141_39_31

32. D mannose transport in via proton symport
   H+ [extracellular space] + D-Mannose [extracellular space] → H+ [cytosol] + D-Mannose [cytosol]
   Genes: k141_33_141 or k141_39_31 or k141_56_104

33. Sodium proton antiporter  HNA is 11
   H+ [extracellular space] + Sodium [cytosol] → H+ [cytosol] + Sodium [extracellular space]
   Genes: k141_0_2 or k141_3_19

34. Nicotinamide acid uptake
   Nicotinamide [extracellular space] ⇌ Nicotinamide [cytosol]

35. Ammonia reversible transport
   Ammonium [extracellular space] ⇌ Ammonium [cytosol]
   Genes: k141_27_94

36. Heme transport
   Protoheme [extracellular space] ⇌ Protoheme [cytosol]

37. Phosphate reversible transport via symport
   H+ [extracellular space] + Phosphate [extracellular space] → H+ [cytosol] + Phosphate [cytosol]
   Genes: k141_52_28

38. L proline reversible transport via proton symport
   H+ [extracellular space] + L-Proline [extracellular space] → H+ [cytosol] + L-Proline [cytosol]
   Genes: k141_31_24 or k141_33_44 or k141_8_31

39. Na+/Proline-L symporter
   Sodium [extracellular space] + L-Proline [extracellular space] → Sodium [cytosol] + L-Proline [cytosol]
   Genes: k141_8_31

40. Spermidine transport in via proton antiport
   H+ [extracellular space] + Spermidine [cytosol] → H+ [cytosol] + Spermidine [extracellular space]

41. Sucrose transport in via proton symport
   H+ [extracellular space] + Sucrose [extracellular space] → H+ [cytosol] + Sucrose [cytosol]
   Genes: k141_39_31

42. Uracil transport via facilated diffusion
   Uracil [extracellular space] ⇌ Uracil [cytosol]
   Genes: k141_52_22

43. Urea transport via facilitate diffusion
   Urea [extracellular space] ⇌ Urea [cytosol]
   Genes: k141_27_69

44. Ornithine transport via diffusion
   Ornithine [extracellular space] ⇌ Ornithine [cytosol]
   Genes: k141_56_175 or k141_62_66

45. Putrescine/ornithine antiporter
   Ornithine [cytosol] + Putrescine [extracellular space] ⇌ Ornithine [extracellular space] + Putrescine [cytosol]
   Genes: k141_56_175

46. Orntithine reversible transport in via proton symport
   H+ [extracellular space] + Ornithine [extracellular space] → H+ [cytosol] + Ornithine [cytosol]
   Genes: k141_31_24

Genes: k141_31_24, k141_27_70, k141_39_31, k141_33_44, k141_56_159, k141_39_61, k141_56_175, k141_62_66, k141_19_77, k141_33_63, k141_33_66, k141_56_42, k141_43_41, k141_44_33, k141_28_39, k141_27_69, k141_56_191, k141_24_31, k141_19_85, k141_19_86, k141_40_18, k141_56_96, k141_33_141, k141_56_104, k141_0_2, k141_3_19, k141_27_94, k141_52_28, k141_8_31, k141_52_22